767031.3 (emmamglass/PATHGENN): Citrate cycle (TCA cycle)
Organism: Prevotella denticola F0289
5 reactions and 10 genes.
The model file names no subsystems; reactions are grouped by the subsystem or pathway that their identifiers have in BiGG, VMH, KEGG or MetaCyc, so a group may be only a fragment of its pathway.
The model names genes by KEGG entries, such as pdn:HMPREF9137_0880. These are probably homologs, not this organism's own genes.

reaction | equation | compartment | EC | gene rule | PMID
Malate Dehydrogenase (Nad) | L-Malate + NAD <=> NADH + Oxaloacetate + H+ | cytosol | 1.1.1.299, 1.1.1.37 | pdn:HMPREF9137_0880 | -
Succinate Thiokinase | Succinate + ATP + CoA <=> ADP + Phosphate + Succinyl-CoA | cytosol | 6.2.1.5 | pdn:HMPREF9137_1091 or pdn:HMPREF9137_1090 | -
Complex_II | Q + Succinate <=> QH2 + Fumarate | cytosol | 1.3.5.1 | lct:BI355_0451 or pdn:HMPREF9137_0601 or pdn:HMPREF9137_0600 or caba:SBC2_75270 or pdn:HMPREF9137_0599 | -
Fumarate Hydratase | L-Malate <=> H2O + Fumarate | cytosol | 4.2.1.2 | pdn:HMPREF9137_2215 | -
Pyruvic Carboxylase | ATP + Pyruvate + H2CO3 => ADP + Phosphate + Oxaloacetate + H+ | cytosol | 6.4.1.1 | pdn:HMPREF9137_2105 | -